Xenobiotics metabolism in Homo sapiens
Subsystem of blankName (saracardoso/Metabolic_Models), a genome-scale metabolic model of Homo sapiens. It holds 122 reactions and 98 genes.

- benzo[a]pyrene + H+ + NADPH + O2 -> benzo[a]pyrene-9,10-oxide + H2O + NADP+ in the cytosol. MAR06992 (EC 1.14.14.1), encoded by CYP3A43 or CYP3A5 or CYP2C18 or CYP1B1 or CYP2C9 or CYP2C8 or CYP1A1 or CYP3A4 or CYP3A7 or CYP2C19 or CYP3A7-CYP3A51P. KEGG R07079; MetaNetX MNXR110787. Closed in the default model.
- benzo[a]pyrene-9,10-oxide -> 9-hydroxybenzo[a]pyrene in the cytosol. MAR06997, no gene assigned. KEGG R07086; MetaNetX MNXR110794. Closed in the default model.
- 9-hydroxybenzo[a]pyrene + H+ + NADPH + O2 -> 9-hydroxybenzo[a]pyrene-4,5-oxide + H2O + NADP+ in the cytosol. MAR07000 (EC 1.14.14.1), encoded by CYP3A43 or CYP3A5 or CYP2C18 or CYP1B1 or CYP2C9 or CYP2C8 or CYP1A1 or CYP3A4 or CYP3A7 or CYP2C19 or CYP3A7-CYP3A51P. KEGG R07087; MetaNetX MNXR110795. Closed in the default model.
- benzo[a]pyrene + H+ + NADPH + O2 -> benzo[a]pyrene-7,8-oxide + H2O + NADP+ in the cytosol. MAR06993 (EC 1.14.14.1), encoded by CYP3A43 or CYP3A5 or CYP2C18 or CYP1B1 or CYP2C9 or CYP2C8 or CYP1A1 or CYP3A4 or CYP3A7 or CYP2C19 or CYP3A7-CYP3A51P. KEGG R07080; MetaNetX MNXR110788. Closed in the default model.
- benzo[a]pyrene-7,8-oxide + H2O -> benzo[a]pyrene-7,8-diol in the cytosol. MAR06996 (EC 3.3.2.9), encoded by EPHX1. KEGG R07082; MetaNetX MNXR110790. Closed in the default model.
- benzo[a]pyrene-7,8-diol + GSH + H+ -> 7,8-dihydro-7-hydroxy-8-S-glutathionyl-benzo[a]pyrene + H2O in the cytosol. MAR06998 (EC 2.5.1.18), encoded by MGST1 or GSTO2 or GSTP1 or MGST2 or GSTT2 or GSTM1 or GSTM5 or GSTM3 or MGST3 or GSTO1 or GSTM4 or GSTA4 or GSTA3 or GSTA5 or GSTK1 or GSTM2 or GSTA1 or GSTA2. KEGG R07084; MetaNetX MNXR110792. Closed in the default model.
- benzo[a]pyrene-7,8-diol + H+ + NADPH + O2 -> benzo[a]pyrene-7,8-dihydrodiol-9,10-oxide + H2O + NADP+ in the cytosol. MAR06999 (EC 1.14.14.1), encoded by CYP3A43 or CYP3A5 or CYP2C18 or CYP1B1 or CYP2C9 or CYP2C8 or CYP1A1 or CYP3A4 or CYP3A7 or CYP2C19 or CYP3A7-CYP3A51P. KEGG R07085; MetaNetX MNXR110793. Closed in the default model.
- benzo[a]pyrene + H+ + NADPH + O2 -> benzo[a]pyrene-4,5-oxide + H2O + NADP+ in the cytosol. MAR06994 (EC 1.14.14.1), encoded by CYP3A43 or CYP3A5 or CYP2C18 or CYP1B1 or CYP2C9 or CYP2C8 or CYP1A1 or CYP3A4 or CYP3A7 or CYP2C19 or CYP3A7-CYP3A51P. KEGG R07081; MetaNetX MNXR110789. Closed in the default model.
- 4,5-dihydro-4-hydroxy-5-S-glutathionyl-benzo[a]pyrene -> benzo[a]pyrene-4,5-oxide + GSH + H+ in the cytosol. MAR06995 (EC 2.5.1.18), encoded by MGST1 or GSTO2 or GSTP1 or MGST2 or GSTT2 or GSTM1 or GSTM5 or GSTM3 or MGST3 or GSTO1 or GSTM4 or GSTA4 or GSTA3 or GSTA5 or GSTK1 or GSTM2 or GSTA1 or GSTA2. KEGG R07083; MetaNetX MNXR110791. Closed in the default model.
- (1R,2S)-naphthalene 1,2-oxide + GSH -> (1R)-hydroxy-(2R)-glutathionyl-1,2-dihydronaphthalene + H+ in the cytosol. MAR07003 (EC 2.5.1.18), encoded by MGST1 or GSTO2 or GSTP1 or MGST2 or GSTT2 or GSTM1 or GSTM5 or GSTM3 or MGST3 or GSTO1 or GSTM4 or GSTA4 or GSTA3 or GSTA5 or GSTK1 or GSTM2 or GSTA1 or GSTA2. KEGG R07002; MetaNetX MNXR110715. Closed in the default model.
- (1S,2R)-naphthalene 1,2-oxide + GSH -> (1S)-hydroxy-(2S)-glutathionyl-1,2-dihydronaphthalene + H+ in the cytosol. MAR07013 (EC 2.5.1.18), encoded by MGST1 or GSTO2 or GSTP1 or MGST2 or GSTT2 or GSTM1 or GSTM5 or GSTM3 or MGST3 or GSTO1 or GSTM4 or GSTA4 or GSTA3 or GSTA5 or GSTK1 or GSTM2 or GSTA1 or GSTA2. KEGG R07004; MetaNetX MNXR110717. Closed in the default model.
- aflatoxin B1-exo-8,9-epoxide + GSH + H+ -> aflatoxin B1-exo-8,9-epoxide-GSH in the cytosol. MAR07022 (EC 2.5.1.18), encoded by MGST1 or GSTO2 or GSTP1 or MGST2 or GSTT2 or GSTM1 or GSTM5 or GSTM3 or MGST3 or GSTO1 or GSTM4 or GSTA4 or GSTA3 or GSTA5 or GSTK1 or GSTM2 or GSTA1 or GSTA2. KEGG R09409; MetaNetX MNXR112833. Closed in the default model.
- GSH + trichloroethene -> hydrochloride + S-(1,2-dichlorovinyl)glutathione in the cytosol. MAR07029 (EC 2.5.1.18), encoded by MGST1 or GSTO2 or GSTP1 or MGST2 or GSTT2 or GSTM1 or GSTM5 or GSTM3 or MGST3 or GSTO1 or GSTM4 or GSTA4 or GSTA3 or GSTA5 or GSTK1 or GSTM2 or GSTA1 or GSTA2. KEGG R07100; MetaNetX MNXR110808. Closed in the default model.
- bromobenzene-3,4-oxide + GSH + H+ -> 3,4-dihydro-3-hydroxy-4-S-glutathionyl bromobenzene in the cytosol. MAR07041 (EC 2.5.1.18), encoded by MGST1 or GSTO2 or GSTP1 or MGST2 or GSTT2 or GSTM1 or GSTM5 or GSTM3 or MGST3 or GSTO1 or GSTM4 or GSTA4 or GSTA3 or GSTA5 or GSTK1 or GSTM2 or GSTA1 or GSTA2. KEGG R07069; MetaNetX MNXR110777. Closed in the default model.
- bromobenzene-2,3-oxide + GSH + H+ -> 2,3-dihydro-2-S-glutathionyl-3-hydroxy bromobenzene in the cytosol. MAR07050 (EC 2.5.1.18), encoded by MGST1 or GSTO2 or GSTP1 or MGST2 or GSTT2 or GSTM1 or GSTM5 or GSTM3 or MGST3 or GSTO1 or GSTM4 or GSTA4 or GSTA3 or GSTA5 or GSTK1 or GSTM2 or GSTA1 or GSTA2. KEGG R07070; MetaNetX MNXR110778. Closed in the default model.
- 1-nitronaphthalene-5,6-oxide + GSH + H+ -> 1-nitro-5-hydroxy-6-glutathionyl-5,6-dihydronaphthalene in the cytosol. MAR07079 (EC 2.5.1.18), encoded by MGST1 or GSTO2 or GSTP1 or MGST2 or GSTT2 or GSTM1 or GSTM5 or GSTM3 or MGST3 or GSTO1 or GSTM4 or GSTA4 or GSTA3 or GSTA5 or GSTK1 or GSTM2 or GSTA1 or GSTA2. KEGG R07025; MetaNetX MNXR110737. Closed in the default model.
- 1-nitronaphthalene-5,6-oxide + GSH + H+ -> 1-nitro-5-glutathionyl-6-hydroxy-5,6-dihydronaphthalene in the cytosol. MAR07080 (EC 2.5.1.18), encoded by MGST1 or GSTO2 or GSTP1 or MGST2 or GSTT2 or GSTM1 or GSTM5 or GSTM3 or MGST3 or GSTO1 or GSTM4 or GSTA4 or GSTA3 or GSTA5 or GSTK1 or GSTM2 or GSTA1 or GSTA2. KEGG R07026; MetaNetX MNXR110738. Closed in the default model.
- 1-nitronaphthalene-7,8-oxide + GSH + H+ -> 1-nitro-7-hydroxy-8-glutathionyl-7,8-dihydronaphthalene in the cytosol. MAR07083 (EC 2.5.1.18), encoded by MGST1 or GSTO2 or GSTP1 or MGST2 or GSTT2 or GSTM1 or GSTM5 or GSTM3 or MGST3 or GSTO1 or GSTM4 or GSTA4 or GSTA3 or GSTA5 or GSTK1 or GSTM2 or GSTA1 or GSTA2. KEGG R07023; MetaNetX MNXR110735. Closed in the default model.
- 1-nitronaphthalene-7,8-oxide + GSH + H+ -> 1-nitro-7-glutathionyl-8-hydroxy-7,8-dihydronaphthalene in the cytosol. MAR07084 (EC 2.5.1.18), encoded by MGST1 or GSTO2 or GSTP1 or MGST2 or GSTT2 or GSTM1 or GSTM5 or GSTM3 or MGST3 or GSTO1 or GSTM4 or GSTA4 or GSTA3 or GSTA5 or GSTK1 or GSTM2 or GSTA1 or GSTA2. KEGG R07024; MetaNetX MNXR110736. Closed in the default model.
- 2,2-dichloroacetaldehyde + GSH + H+ -> S-(2,2-dichloro-1-hydroxy)ethyl glutathione in the cytosol. MAR07089 (EC 2.5.1.18), encoded by MGST1 or GSTO2 or GSTP1 or MGST2 or GSTT2 or GSTM1 or GSTM5 or GSTM3 or MGST3 or GSTO1 or GSTM4 or GSTA4 or GSTA3 or GSTA5 or GSTK1 or GSTM2 or GSTA1 or GSTA2. KEGG R07091; MetaNetX MNXR110799. Closed in the default model.
- 2-bromoacetaldehyde + GSH -> 2 H+ + hydrobromic acid + S-(formylmethyl)glutathione in the cytosol. MAR07100 (EC 2.5.1.18), encoded by MGST1 or GSTO2 or GSTP1 or MGST2 or GSTT2 or GSTM1 or GSTM5 or GSTM3 or MGST3 or GSTO1 or GSTM4 or GSTA4 or GSTA3 or GSTA5 or GSTK1 or GSTM2 or GSTA1 or GSTA2. KEGG R07116; MetaNetX MNXR110824. Closed in the default model.
- 3 H+ + S-(formylmethyl)glutathione -> S-(2-hydroxyethyl)glutathione in the cytosol. MAR07106, no gene assigned. KEGG R07120; MetaNetX MNXR110828. Closed in the default model.
- 1,2-dibromoethane + GSH -> glutathione episulfonium ion + 2 H+ + 2 hydrobromic acid in the cytosol. MAR07103, encoded by MGST1 or GSTO2 or GSTP1 or MGST2 or GSTT2 or GSTT2B or GSTM1 or GSTM5 or GSTM3 or MGST3 or GSTO1 or GSTM4 or GSTA4 or GSTA3 or GSTA5 or GSTK1 or GSTM2 or GSTA1 or GSTA2. KEGG R07113; MetaNetX MNXR110821. Closed in the default model.
- glutathione episulfonium ion + H2O -> S-(2-hydroxyethyl)glutathione in the cytosol. MAR07104, no gene assigned. KEGG R07117; MetaNetX MNXR110825. Closed in the default model.
- H+ + NADPH + naphthalene + O2 -> (1R,2S)-naphthalene 1,2-oxide + H2O + NADP+ in the cytosol. MAR07001 (EC 1.14.14.1), encoded by CYP3A43 or CYP3A5 or CYP2C18 or CYP1B1 or CYP2C9 or CYP2C8 or CYP1A1 or CYP3A4 or CYP3A7 or CYP2C19 or CYP3A7-CYP3A51P. KEGG R07000; MetaNetX MNXR110713. Closed in the default model.
- (1R,2S)-naphthalene 1,2-oxide + H2O -> 1,2-dihydronaphthalene-1,2-diol in the cytosol. MAR07004 (EC 3.3.2.9), encoded by EPHX1. KEGG R07013; MetaNetX MNXR110726. Closed in the default model.
- 1,2-dihydronaphthalene-1,2-diol + NADP+ -> H+ + NADPH + naphthalene-1,2-diol in the cytosol. MAR07005 (EC 1.3.1.20), encoded by DHDH or AKR1C2 or AKR1C1 or AKR1C3 or AKR1C4. KEGG R07015; MetaNetX MNXR97389. Closed in the default model.
- naphthalene-1,2-diol -> 1,2-naphthoquinone + 2 H+ in the cytosol. MAR07006, no gene assigned. KEGG R07017; MetaNetX MNXR110729. Closed in the default model.
- 1,2-dihydronaphthalene-1,2-diol + H+ + NADPH + O2 -> 1,2-dihydroxy-3,4-epoxy-1,2,3,4-tetrahydronaphthalene + H2O + NADP+ in the cytosol. MAR07007, no gene assigned. KEGG R07016; MetaNetX MNXR110728. Closed in the default model.
- (1R,2S)-naphthalene 1,2-oxide -> 1-naphthol in the cytosol. MAR07008, no gene assigned. KEGG R07009; MetaNetX MNXR110722. Closed in the default model.
- 1-naphthol + H+ + NADPH + O2 -> 1,4-dihydroxynaphthalene + H2O + NADP+ in the cytosol. MAR07009, no gene assigned. KEGG R07018; MetaNetX MNXR110730. Closed in the default model.
- 1,4-dihydroxynaphthalene -> 1,4-naphthoquinone + 2 H+ in the cytosol. MAR07010, no gene assigned. KEGG R07019; MetaNetX MNXR110731. Closed in the default model.
- (1R,2S)-naphthalene 1,2-oxide -> 2-naphthol in the cytosol. MAR07011, no gene assigned. KEGG R07011; MetaNetX MNXR110724. Closed in the default model.
- 2-naphthol + H+ + NADPH + O2 -> H2O + NADP+ + naphthalene-1,2-diol in the cytosol. MAR07012, no gene assigned. KEGG R07020; MetaNetX MNXR110732. Closed in the default model.
- H+ + NADPH + naphthalene + O2 -> (1S,2R)-naphthalene 1,2-oxide + H2O + NADP+ in the cytosol. MAR07002 (EC 1.14.14.1), encoded by CYP3A43 or CYP3A5 or CYP2C18 or CYP1B1 or CYP2C9 or CYP2C8 or CYP1A1 or CYP3A4 or CYP3A7 or CYP2C19 or CYP3A7-CYP3A51P. KEGG R07001; MetaNetX MNXR110714. Closed in the default model.
- (1S,2R)-naphthalene 1,2-oxide + H2O -> 1,2-dihydronaphthalene-1,2-diol in the cytosol. MAR07014 (EC 3.3.2.9), encoded by EPHX1. KEGG R07014; MetaNetX MNXR110727. Closed in the default model.
- (1S,2R)-naphthalene 1,2-oxide -> 1-naphthol in the cytosol. MAR07015, no gene assigned. KEGG R07010; MetaNetX MNXR110723. Closed in the default model.
- (1S,2R)-naphthalene 1,2-oxide -> 2-naphthol in the cytosol. MAR07016, no gene assigned. KEGG R07012; MetaNetX MNXR110725. Closed in the default model.
- aflatoxin B1 + H+ + NADPH + O2 -> aflatoxin Q1 + H2O + NADP+ in the cytosol. MAR07017 (EC 1.14.14.1), encoded by CYP3A43 or CYP3A5 or CYP2C18 or CYP1B1 or CYP2C9 or CYP2C8 or CYP1A1 or CYP3A4 or CYP3A7 or CYP2C19. KEGG R09404; MetaNetX MNXR112828. Closed in the default model.
- aflatoxin B1 + H+ + NADPH + O2 -> aflatoxin M1 + H2O + NADP+ in the cytosol. MAR07018 (EC 1.14.14.1), encoded by CYP1A2. KEGG R09405; MetaNetX MNXR112829. Closed in the default model.
- aflatoxin M1 + H+ + NADPH + O2 -> aflatoxin M1-8,9-epoxide + H2O + NADP+ in the cytosol. MAR07019 (EC 1.14.14.1), encoded by CYP3A43 or CYP3A5 or CYP2C18 or CYP1B1 or CYP2C9 or CYP2C8 or CYP1A1 or CYP3A4 or CYP3A7 or CYP2C19. KEGG R09406; MetaNetX MNXR112830. Closed in the default model.
- aflatoxin B1 + H+ + NADPH + O2 -> aflatoxin B1-endo-8,9-epoxide + H2O + NADP+ in the cytosol. MAR07020 (EC 1.14.14.1), encoded by CYP1A2. KEGG R09407; MetaNetX MNXR112831. Closed in the default model.
- aflatoxin B1 + H+ + NADPH + O2 -> aflatoxin B1-exo-8,9-epoxide + H2O + NADP+ in the cytosol. MAR07021 (EC 1.14.14.1), encoded by CYP3A43 or CYP3A5 or CYP2C18 or CYP1B1 or CYP2C9 or CYP2C8 or CYP1A1 or CYP3A4 or CYP3A7 or CYP2C19 or CYP3A7-CYP3A51P. KEGG R09408; MetaNetX MNXR112832. Closed in the default model.
- aflatoxin B1-exo-8,9-epoxide + H2O -> aflatoxin B1 diol in the cytosol. MAR07023 (EC 3.3.2.9), encoded by EPHX1. KEGG R09410; MetaNetX MNXR112834. Closed in the default model.
- aflatoxin B1 diol -> aflatoxin B1 dialdehyde + H+ in the cytosol. MAR07024, no gene assigned. KEGG R09411; MetaNetX MNXR112835. Closed in the default model.
- aflatoxin B1 dialdehyde + 2 H+ -> 1,2,3,4-tetrahydro-alpha,7-dihydroxy-beta-(hydroxymethyl)-9-methoxy-3,4-dioxocyclopenta[c][1]benzopyran-6-propanal in the cytosol. MAR07025 (EC 1.1.1.11), encoded by AKR7A2 or AKR7A3. KEGG R09412; MetaNetX MNXR112836. Closed in the default model.
- 1,2,3,4-tetrahydro-alpha,7-dihydroxy-beta-(hydroxymethyl)-9-methoxy-3,4-dioxocyclopenta[c][1]benzopyran-6-propanal + 3 H+ -> 6-[2,3-dihydroxy-1-(hydroxymethyl)propyl]-1,2-dihydro-7-hydroxy-9-methoxy-cyclopenta[c][1]benzopyran-3,4-dione in the cytosol. MAR07026 (EC 1.1.1.11), encoded by AKR7A2 or AKR7A3. KEGG R09414; MetaNetX MNXR112838. Closed in the default model.
- aflatoxin B1 dialdehyde + 2 H+ -> alpha-(1,2-dihydroxyethyl)-1,2,3,4-tetrahydro-7-hydroxy-9-methoxy-3,4-dioxocyclopenta[c][1]benzopyran-6-acetaldehyde in the cytosol. MAR07027 (EC 1.1.1.11), encoded by AKR7A2 or AKR7A3. KEGG R09413; MetaNetX MNXR112837. Closed in the default model.
- alpha-(1,2-dihydroxyethyl)-1,2,3,4-tetrahydro-7-hydroxy-9-methoxy-3,4-dioxocyclopenta[c][1]benzopyran-6-acetaldehyde + 3 H+ -> 6-[2,3-dihydroxy-1-(hydroxymethyl)propyl]-1,2-dihydro-7-hydroxy-9-methoxy-cyclopenta[c][1]benzopyran-3,4-dione in the cytosol. MAR07028 (EC 1.1.1.11), encoded by AKR7A2 or AKR7A3. KEGG R09415; MetaNetX MNXR112839. Closed in the default model.
- H+ + NADPH + O2 + trichloroethene -> H2O + NADP+ + TAG epoxide in the cytosol. MAR07030 (EC 1.14.14.1), encoded by CYP3A43 or CYP3A5 or CYP2C18 or CYP1B1 or CYP2C9 or CYP2C8 or CYP1A1 or CYP3A4 or CYP3A7 or CYP2C19 or CYP3A7-CYP3A51P. KEGG R07098; MetaNetX MNXR110806. Closed in the default model.
- TAG epoxide -> dichloroacetyl chloride in the cytosol. MAR07031, no gene assigned. KEGG R07102; MetaNetX MNXR110810. Closed in the default model.
- dichloroacetyl chloride + 2 NADPH + O2 -> chloride + dichloroacetate + H2O + 2 NADP+ in the cytosol. MAR07032, no gene assigned. KEGG R07103; MetaNetX MNXR110811. Closed in the default model.
- H+ + NADPH + O2 + trichloroethene -> chloral + H2O + NADP+ in the cytosol. MAR07033 (EC 1.14.14.1), encoded by CYP3A43 or CYP3A5 or CYP2C18 or CYP1B1 or CYP2C9 or CYP2C8 or CYP1A1 or CYP3A4 or CYP3A7 or CYP2C19 or CYP3A7-CYP3A51P. KEGG R07099; MetaNetX MNXR110807. Closed in the default model.
- chloral + H2O -> chloral hydrate in the cytosol. MAR07034, no gene assigned. KEGG R07101; MetaNetX MNXR110809. Closed in the default model.
- chloral hydrate + NAD+ -> 2 H+ + NADH + trichloroacetate in the cytosol. MAR07035 (EC 1.2.1.5), encoded by ALDH3B1 or ALDH3A1 or ALDH3B2 or ALDH1A3. KEGG R07104; MetaNetX MNXR110812. Closed in the default model.
- NADPH + trichloroacetate -> chloride + dichloroacetate + NADP+ in the cytosol. MAR07037, no gene assigned. KEGG R07123; MetaNetX MNXR110830. Closed in the default model.
- chloral hydrate + H+ + NADH -> H2O + NAD+ + trichloroethanol in the cytosol. MAR07038 (EC 1.1.1.1), encoded by ADHFE1 or ADH6 or ADH1A or ADH7 or ADH1B or ADH5 or ADH4 or ADH1C. KEGG R07105; MetaNetX MNXR110813. Closed in the default model.
- H+ + 2 NADPH + 2 O2 + trichloroethanol -> 3 H2O + 2 NADP+ + trichloroacetate in the cytosol. MAR07036 (EC 1.14.14.1), encoded by CYP3A43 or CYP3A5 or CYP2C18 or CYP1B1 or CYP2C9 or CYP2C8 or CYP1A1 or CYP3A4 or CYP3A7 or CYP2C19 or CYP3A7-CYP3A51P. KEGG R07107; MetaNetX MNXR110815. Closed in the default model.
- trichloroethanol + UDP-glucuronate -> H+ + trichloroethanol glucuronide + UDP in the cytosol. MAR07039 (EC 2.4.1.17), encoded by UGT2B10 or UGT2A3 or UGT2B28 or UGT3A1 or UGT2B4 or UGT1A6 or UGT3A2 or UGT2B7 or UGT2A1 or UGT2B15 or UGT2B17 or UGT2B11 or UGT1A5 or UGT1A9 or UGT1A1 or UGT1A8 or UGT1A10 or UGT1A3 or UGT1A7 or UGT1A4. KEGG R07106; MetaNetX MNXR110814. Closed in the default model.
- bromobenzene + H+ + NADPH + O2 -> bromobenzene-3,4-oxide + H2O + NADP+ in the cytosol. MAR07040 (EC 1.14.14.1), encoded by CYP3A43 or CYP3A5 or CYP2C18 or CYP1B1 or CYP2C9 or CYP2C8 or CYP1A1 or CYP3A4 or CYP3A7 or CYP2C19 or CYP3A7-CYP3A51P. KEGG R07066; MetaNetX MNXR110774. Closed in the default model.
- bromobenzene-3,4-oxide + H2O -> bromobenzene-3,4-dihydrodiol in the cytosol. MAR07042 (EC 3.3.2.9), encoded by EPHX1. KEGG R07071; MetaNetX MNXR110779. Closed in the default model.
- bromobenzene-3,4-dihydrodiol -> 4-bromocatechol + 2 H+ in the cytosol. MAR07047, no gene assigned. KEGG R07078; MetaNetX MNXR110786. Closed in the default model.
- 4-bromocatechol -> 4-bromo-3,5-cyclohexadiene-1,2-dione + 2 H+ in the cytosol. MAR07046, no gene assigned. KEGG R07077; MetaNetX MNXR110785. Closed in the default model.
- bromobenzene-3,4-oxide -> 4-bromophenol in the cytosol. MAR07043, no gene assigned. KEGG R07073; MetaNetX MNXR110781. Closed in the default model.
- 4-bromophenol + H+ + NADPH + O2 -> 4-bromophenol-2,3-epoxide + H2O + NADP+ in the cytosol. MAR07044 (EC 1.14.14.1), encoded by CYP2E1. KEGG R07075; MetaNetX MNXR110783. Closed in the default model.
- 4-bromophenol-2,3-epoxide -> 4-bromocatechol in the cytosol. MAR07045, no gene assigned. KEGG R07076; MetaNetX MNXR110784. Closed in the default model.
- bromobenzene + H+ + NADPH + O2 -> bromobenzene-2,3-oxide + H2O + NADP+ in the cytosol. MAR07048 (EC 1.14.14.1), encoded by CYP3A43 or CYP3A5 or CYP2C18 or CYP1B1 or CYP2C9 or CYP2C8 or CYP1A1 or CYP3A4 or CYP3A7 or CYP2C19 or CYP3A7-CYP3A51P. KEGG R07068; MetaNetX MNXR110776. Closed in the default model.
- 2-bromophenol -> bromobenzene-2,3-oxide in the cytosol. MAR07049, no gene assigned. KEGG R07074; MetaNetX MNXR110782. Closed in the default model.
- 7,12-dimethylbenz[a]anthracene + H+ + NADPH + O2 -> 1a,11b-dihydro-4,9-dimethylbenz[a]anthra[3,4-b]oxirene + H2O + NADP+ in the cytosol. MAR07052 (EC 1.14.14.1), encoded by CYP1B1. KEGG R09416; MetaNetX MNXR112840. Closed in the default model.
- 1a,11b-dihydro-4,9-dimethylbenz[a]anthra[3,4-b]oxirene + H2O -> trans-3,4-dihydro-3,4-dihydroxy-7,12-dimethylbenz[a]anthracene in the cytosol. MAR07055 (EC 3.3.2.9), encoded by EPHX1. KEGG R09417; MetaNetX MNXR112841. Closed in the default model.
- H+ + NADPH + O2 + trans-3,4-dihydro-3,4-dihydroxy-7,12-dimethylbenz[a]anthracene -> (1aalpha,2beta,3alpha,11calpha)-1a,2,3,11c-tetrahydro-6,11-dimethylbenzo[6,7]phenanthro[3,4-b]oxirene-2,3-diol + H2O + NADP+ in the cytosol. MAR07056 (EC 1.14.14.1), encoded by CYP3A43 or CYP3A5 or CYP2C18 or CYP1B1 or CYP2C9 or CYP2C8 or CYP1A1 or CYP3A4 or CYP3A7 or CYP2C19 or CYP3A7-CYP3A51P. KEGG R09418; MetaNetX MNXR112842. Closed in the default model.
- 7,12-dimethylbenz[a]anthracene + H+ + NADPH + O2 -> 7-hydroxymethyl-12-methylbenz[a]anthracene + H2O + NADP+ in the cytosol. MAR07053 (EC 1.14.14.1), encoded by CYP3A43 or CYP3A5 or CYP2C18 or CYP1B1 or CYP2C9 or CYP2C8 or CYP1A1 or CYP3A4 or CYP3A7 or CYP2C19. KEGG R09441; MetaNetX MNXR112864. Closed in the default model.
- 7-hydroxymethyl-12-methylbenz[a]anthracene + PAPS -> 7-hydroxymethyl-12-methylbenz[a]anthracene sulfate + PAP in the cytosol. MAR07057 (EC 2.8.2.14), encoded by SULT2A1. KEGG R09444; MetaNetX MNXR112867. Closed in the default model.
- 7,12-dimethylbenz[a]anthracene + H+ + NADPH + O2 -> 7,12-dimethylbenz[a]anthracene 5,6-oxide + H2O + NADP+ in the cytosol. MAR07054 (EC 1.14.14.1), encoded by CYP3A43 or CYP3A5 or CYP2C18 or CYP1B1 or CYP2C9 or CYP2C8 or CYP1A1 or CYP3A4 or CYP3A7 or CYP2C19 or CYP3A7-CYP3A51P. KEGG R09442; MetaNetX MNXR112865. Closed in the default model.
- 7,12-dimethylbenz[a]anthracene 5,6-oxide + H2O -> trans-5,6-dihydro-5,6-dihydroxy-7,12-dimethylbenz[a]anthracene in the cytosol. MAR07058 (EC 3.3.2.9), encoded by EPHX1. KEGG R09443; MetaNetX MNXR112866. Closed in the default model.
- 4-(n-nitrosomethylamino)-1-(3-pyridyl)-1-butanone + H+ + NADPH -> 4-(methylnitrosamino)-1-(3-pyridyl)-1-butanol + NADP+ in the cytosol. MAR07059 (EC 1.1.1.146, 1.1.1.184, 1.3.1.20), encoded by DHDH or HSD11B1 or AKR1C2 or CBR1 or CBR3 or AKR1C1 or AKR1C3 or AKR1C4. KEGG R09420; MetaNetX MNXR112844. Closed in the default model.
- 4-(methylnitrosamino)-1-(3-pyridyl)-1-butanol + H+ + NADPH + O2 -> 1-(methylnitrosoamino)-4-(3-pyridinyl)-1,4-butanediol + H2O + NADP+ in the cytosol. MAR07063, encoded by CYP2A13. KEGG R09424; MetaNetX MNXR112848. Closed in the default model.
- 1-(methylnitrosoamino)-4-(3-pyridinyl)-1,4-butanediol -> 5-(3-pyridyl)-2-hydroxytetrahydrofuran + N-nitrosomethanamine in the cytosol. MAR07073, no gene assigned. KEGG R09434; MetaNetX MNXR112858. Closed in the default model.
- 5-(3-pyridyl)-2-hydroxytetrahydrofuran + NADPH + O2 -> gamma-hydroxy-3-pyridinebutanoate + H2O + NADP+ in the cytosol. MAR07074, no gene assigned. KEGG R09439; MetaNetX MNXR112862. Closed in the default model.
- 4-(methylnitrosamino)-1-(3-pyridyl)-1-butanol + H+ + NADPH + O2 -> alpha-[3-[(hydroxymethyl)nitrosoamino]propyl]-3-pyridinemethanol + H2O + NADP+ in the cytosol. MAR07064, encoded by CYP2A13. KEGG R09425; MetaNetX MNXR112849. Closed in the default model.
- alpha-[3-[(hydroxymethyl)nitrosoamino]propyl]-3-pyridinemethanol -> alpha-[3-(nitrosoamino)propyl]-3-pyridinemethanol + formaldehyde in the cytosol. MAR07077, no gene assigned. KEGG R09432; MetaNetX MNXR112856. Closed in the default model.
- alpha-[3-(nitrosoamino)propyl]-3-pyridinemethanol -> 1-(3-pyridinyl)-1,4-butanediol + nitrogen in the cytosol. MAR07075, no gene assigned. KEGG R09436; MetaNetX MNXR112860. Closed in the default model.
- 1-(3-pyridinyl)-1,4-butanediol + NADPH + O2 -> gamma-hydroxy-3-pyridinebutanoate + 2 H+ + H2O + NADP+ in the cytosol. MAR07076, no gene assigned. KEGG R09440; MetaNetX MNXR112863. Closed in the default model.
- 4-(methylnitrosamino)-1-(3-pyridyl)-1-butanol + UDP-glucuronate -> 4-(methylnitrosamino)-1-(3-pyridyl)-1-butanol glucuronide + UDP in the cytosol. MAR07065 (EC 2.4.1.17), encoded by UGT2B10 or UGT2A3 or UGT2B28 or UGT3A1 or UGT2B4 or UGT1A6 or UGT3A2 or UGT2B7 or UGT2A1 or UGT2B15 or UGT2B17 or UGT2B11 or UGT1A5 or UGT1A9 or UGT1A1 or UGT1A8 or UGT1A10 or UGT1A3 or UGT1A7 or UGT1A4. KEGG R09426; MetaNetX MNXR112850. Closed in the default model.
- 4-(methylnitrosamino)-1-(3-pyridyl)-1-butanol + UDP-glucuronate -> NNAL-N-glucuronide + UDP in the cytosol. MAR07066 (EC 2.4.1.17), encoded by UGT2B10 or UGT2A3 or UGT2B28 or UGT3A1 or UGT2B4 or UGT1A6 or UGT3A2 or UGT2B7 or UGT2A1 or UGT2B15 or UGT2B17 or UGT2B11 or UGT1A5 or UGT1A9 or UGT1A1 or UGT1A8 or UGT1A10 or UGT1A3 or UGT1A7 or UGT1A4. KEGG R09427; MetaNetX MNXR112851. Closed in the default model.
- 4-(methylnitrosamino)-1-(3-pyridyl)-1-butanol + H+ + NADPH + O2 -> 4-(methylnitrosamino)-1-(3-pyridyl-N-oxide)-1-butanol + H2O + NADP+ in the cytosol. MAR07067, no gene assigned. KEGG R09430; MetaNetX MNXR112854. Closed in the default model.
- 4-(n-nitrosomethylamino)-1-(3-pyridyl)-1-butanone + H+ + NADPH + O2 -> 4-[(hydroxymethyl)nitrosoamino]-1-(3-pyridinyl)-1-butanone + H2O + NADP+ in the cytosol. MAR07060 (EC 1.14.14.1), encoded by CYP3A43 or CYP3A5 or CYP2C18 or CYP1B1 or CYP2C9 or CYP2C8 or CYP1A1 or CYP3A4 or CYP3A7 or CYP2C19 or CYP3A7-CYP3A51P. KEGG R09421; MetaNetX MNXR112845. Closed in the default model.
- 4-[(hydroxymethyl)nitrosoamino]-1-(3-pyridinyl)-1-butanone -> 4-(nitrosoamino)-1-(3-pyridinyl)-1-butanone + formaldehyde in the cytosol. MAR07068, no gene assigned. KEGG R09431; MetaNetX MNXR112855. Closed in the default model.
- 4-(nitrosoamino)-1-(3-pyridinyl)-1-butanone -> 4-hydroxy-1-(3-pyridinyl)-1-butanone + nitrogen in the cytosol. MAR07069, no gene assigned. KEGG R09435; MetaNetX MNXR112859. Closed in the default model.
- 4-hydroxy-1-(3-pyridinyl)-1-butanone + NADPH + O2 -> 3-succinoylpyridine + H+ + H2O + NADP+ in the cytosol. MAR07070, no gene assigned. KEGG R09438; MetaNetX MNXR112861. Closed in the default model.
- 4-(n-nitrosomethylamino)-1-(3-pyridyl)-1-butanone + H+ + NADPH + O2 -> 4-hydroxy-4-(methylnitrosoamino)-1-(3-pyridinyl)-1-butanone + H2O + NADP+ in the cytosol. MAR07061 (EC 1.14.14.1), encoded by CYP2D6 or CYP2E1 or CYP2A13 or CYP2A7 or CYP2A6. KEGG R09423; MetaNetX MNXR112847. Closed in the default model.
- 4-hydroxy-4-(methylnitrosoamino)-1-(3-pyridinyl)-1-butanone -> 4-oxo-1-(3-pyridyl)-1-butanone + N-nitrosomethanamine in the cytosol. MAR07071, no gene assigned. KEGG R09433; MetaNetX MNXR112857. Closed in the default model.
- 4-oxo-1-(3-pyridyl)-1-butanone + H+ + NADPH + O2 -> 3-succinoylpyridine + H2O + NADP+ in the cytosol. MAR07072, no gene assigned. KEGG R09437. Closed in the default model.
- 4-(n-nitrosomethylamino)-1-(3-pyridyl)-1-butanone + H+ + NADPH + O2 -> 4-(methylnitrosamino)-1-(1-oxido-3-pyridinyl)-1-butanone + H2O + NADP+ in the cytosol. MAR07062, no gene assigned. KEGG R09429; MetaNetX MNXR112853.
- 1-nitronaphthalene + 2 H+ + NADPH + O2 -> 1-nitronaphthalene-5,6-oxide + H2O + NADP+ in the cytosol. MAR07078 (EC 1.14.14.1), encoded by CYP3A43 or CYP3A5 or CYP2C18 or CYP1B1 or CYP2C9 or CYP2C8 or CYP1A1 or CYP3A4 or CYP3A7 or CYP2C19 or CYP3A7-CYP3A51P. KEGG R07022; MetaNetX MNXR110734. Closed in the default model.
- 1-nitronaphthalene-5,6-oxide + H2O -> 1-nitro-5,6-dihydroxy-dihydronaphthalene in the cytosol. MAR07081 (EC 3.3.2.9), encoded by EPHX1. KEGG R07027; MetaNetX MNXR110739. Closed in the default model.
- 1-nitronaphthalene + 2 H+ + NADPH + O2 -> 1-nitronaphthalene-7,8-oxide + H2O + NADP+ in the cytosol. MAR07082 (EC 1.14.14.1), encoded by CYP3A43 or CYP3A5 or CYP2C18 or CYP1B1 or CYP2C9 or CYP2C8 or CYP1A1 or CYP3A4 or CYP3A7 or CYP2C19 or CYP3A7-CYP3A51P. KEGG R07021; MetaNetX MNXR110733. Closed in the default model.
- 1-nitronaphthalene + 3 H+ -> 1-nitrosonaphthalene + H2O in the cytosol. MAR07085, no gene assigned. KEGG R07028; MetaNetX MNXR110740. Closed in the default model.
- 1-nitrosonaphthalene + 2 H+ -> N-hydroxy-1-aminonaphthalene in the cytosol. MAR07086, no gene assigned. KEGG R07029; MetaNetX MNXR110741. Closed in the default model.
- 2 H+ + N-hydroxy-1-aminonaphthalene -> 1-naphthylamine + H2O in the cytosol. MAR07087, no gene assigned. KEGG R07030; MetaNetX MNXR110742. Closed in the default model.
- 1,1-dichloroethylene + H+ + NADPH + O2 -> 2,2-dichloroacetaldehyde + H2O + NADP+ in the cytosol. MAR07088 (EC 1.14.14.1), encoded by CYP3A43 or CYP3A5 or CYP2C18 or CYP1B1 or CYP2C9 or CYP2C8 or CYP1A1 or CYP3A4 or CYP3A7 or CYP2C19 or CYP3A7-CYP3A51P. KEGG R07088; MetaNetX MNXR110796. Closed in the default model.
- 2,2-dichloroacetaldehyde + H2O -> 2,2-dichloro-1,1-ethanediol in the cytosol. MAR07090, no gene assigned. KEGG R07095; MetaNetX MNXR110803. Closed in the default model.
- 1,2-dibromoethane + NADPH + O2 -> 2-bromoacetaldehyde + H2O + hydrobromic acid + NADP+ in the cytosol. MAR07099 (EC 1.14.14.1), encoded by CYP2E1. KEGG R07112; MetaNetX MNXR110820. Closed in the default model.
- PAPS + PNP -> 4-nitrophenyl-sulfate + H+ + PAP in the cytosol. MAR07688 (EC 2.8.2.1), encoded by SULT1A1 or SULT1A2 or SULT1A4 or SULT1A3. MetaNetX MNXR95042. Closed in the default model.
- debrisoquin + H+ + NADPH + O2 -> 4-hydroxy-debrisoquine + H2O + NADP+ in the cytosol. MAR08032 (EC 1.14.13.-), encoded by CYP2C9 or CYP2C19. MetaNetX MNXR102280.
- H+ + NADPH + O2 + PNP -> 4-nitrocatechol + H2O + NADP+ in the cytosol. MAR08034 (EC 1.14.13.-), encoded by CYP2E1. MetaNetX MNXR102281. Closed in the default model.
- H+ + lauric acid + NADPH + O2 -> 12-hydroxydodecanoic acid + H2O + NADP+ in the cytosol. MAR08036 (EC 1.14.15.3), encoded by CYP4A22 or CYP4A11. MetaNetX MNXR99233. Closed in the default model.
- H+ + myristic acid + NADPH + O2 -> 14-hydroxytetradecanoic acid + H2O + NADP+ in the cytosol. MAR08037 (EC 1.14.15.3), encoded by CYP4A22 or CYP4A11. MetaNetX MNXR99236. Closed in the default model.
- H+ + NADPH + O2 + palmitate -> 16-hydroxyhexadecanoic acid + H2O + NADP+ in the cytosol. MAR08038 (EC 1.14.15.3), encoded by CYP4A22 or CYP4A11. KEGG R09451; MetaNetX MNXR99233.
- coumarin + H+ + NADPH + O2 -> H2O + NADP+ + umbelliferone in the cytosol. MAR08040 (EC 1.14.14.1), encoded by CYP2A13 or CYP2A7 or CYP2A6. MetaNetX MNXR102272. Closed in the default model.
- antipyrine + H+ + NADPH + 0.5 O2 -> edaravone + methanol + NADP+ in the cytosol. MAR08043 (EC 1.14.14.1), encoded by CYP2C18. MetaNetX MNXR102273.
- H+ + NADPH + O2 + omeprazole -> 5-hydroxy-omeprazole + H2O + NADP+ in the cytosol. MAR08046 (EC 1.14.13.-), encoded by CYP2C19. MetaNetX MNXR102274.
- H+ + NADPH + O2 + paclitaxel -> 6-hydroxypaclitaxel + H2O + NADP+ in the cytosol. MAR08049 (EC 1.14.14.1), encoded by CYP2C8. MetaNetX MNXR102275. Closed in the default model.
- H+ + NADPH + O2 + tolbutamide -> 4-hydroxy-tolbutamide + H2O + NADP+ in the cytosol. MAR08052 (EC 1.14.13.-), encoded by CYP2C9. MetaNetX MNXR102276. Closed in the default model.
- H+ + NADPH + nifedipine + O2 -> H2O + hydroxy-nifedipine + NADP+ in the cytosol. MAR08055 (EC 1.14.13.32), encoded by CYP3A4. MetaNetX MNXR102284. Closed in the default model.
- ebastine + H+ + NADPH + O2 -> H2O + hydroxylated-ebastine + NADP+ in the endoplasmic reticulum. MAR08059 (EC 1.14.14.1), encoded by CYP4F12. MetaNetX MNXR102292. Closed in the default model.
- H+ + limonene + NADPH + O2 -> (-)-trans-carveol + H2O + NADP+ in the cytosol. MAR08596 (EC 1.14.13.80), encoded by CYP2C9 or CYP2C19. MetaNetX MNXR102277.
- H+ + limonene + NADPH + O2 -> H2O + NADP+ + perillyl alcohol in the cytosol. MAR08598, encoded by CYP2C9 or CYP2C19. MetaNetX MNXR102278. Closed in the default model.
- (+)-alpha-pinene + H+ + NADPH + O2 -> alpha-pinene-oxide + H2O + NADP+ in the cytosol. MAR08601, encoded by CYP2C9 or CYP2C19. MetaNetX MNXR102279. Closed in the default model.
- 4-nitrophenyl-phosphate + H2O -> Pi + PNP in the extracellular. MAR09569 (EC 3.1.3.1, 3.1.3.2, 3.1.3.41), encoded by ALDH3B1 or ACP3 or ACP5 or ACP2 or ACP4 or ACP1 or PXYLP1 or ALPL or ACP6 or ALPP or ALPG or ALPI or ALDH1A3. PMID 11797369, 1730777, 388794. KEGG R03024; MetaNetX MNXR105353, MNXR107896. Closed in the default model.
Boundary reactions, extracellular, both ways: lovastatin-hydroxyacid form.
Boundary reactions, extracellular, closed by default: pitavastatin-M13.

Genes: CYP3A43, CYP3A5, CYP2C18, CYP1B1, CYP2C9, CYP2C8, CYP1A1, CYP3A4, CYP3A7, CYP2C19, CYP3A7-CYP3A51P, MGST1, GSTO2, GSTP1, MGST2, GSTT2, GSTM1, GSTM5, GSTM3, MGST3, GSTO1, GSTM4, GSTA4, GSTA3, GSTA5, GSTK1, GSTM2, GSTA1, GSTA2, EPHX1, DHDH, AKR1C2, AKR1C1, AKR1C3, AKR1C4, CYP1A2, AKR7A2, AKR7A3, ALDH3B1, ALDH3A1, ALDH3B2, ALDH1A3, ADHFE1, ADH6, ADH1A, ADH7, ADH1B, ADH5, ADH4, ADH1C, UGT2B10, UGT2A3, UGT2B28, UGT3A1, UGT2B4, UGT1A6, UGT3A2, UGT2B7, UGT2A1, UGT2B15, UGT2B17, UGT2B11, UGT1A5, UGT1A9, UGT1A1, UGT1A8, UGT1A10, UGT1A3, UGT1A7, UGT1A4, CYP2E1, SULT2A1, HSD11B1, CBR1, CBR3, CYP2D6, CYP2A13, CYP2A7, CYP2A6, GSTT2B, SULT1A1, SULT1A2, SULT1A4, SULT1A3, CYP4A22, CYP4A11, CYP4F12, ACP3, ACP5, ACP2, ACP4, ACP1, PXYLP1, ALPL, ACP6, ALPP, ALPG, ALPI